Propanoate metabolism in Staphylococcus aureus A9765
Subsystem of AGORA2 Staphylococcus aureus A9765, a genome-scale metabolic model of Staphylococcus aureus A9765, version 2.01. It holds 5 reactions and 7 genes.

- Acetoacetate + ATP + CoA -> Acetoacetyl-CoA + AMP + Diphosphate in the cytosol. Acetoacetyl Coenzyme A:Acetate Coa-Transferase (EC 6.2.1.16), encoded by (SAPG_RS16020 or SAPG_RS09645 or SAPG_RS09405) and unknown gene. Rhea 16120; KEGG R01357; MetaNetX MNXR95136.
- 2-Oxobutanoate + CoA -> Formate + Propanoyl-CoA in the cytosol. 2-Oxobutanoate formate lyase (EC 2.3.1.54), encoded by SAPG_RS09605. MetaNetX MNXR3938.
- phosphate + Propanoyl-CoA -> CoA + Propanoyl phosphate in the cytosol. Phosphate acetyltransferase (EC 2.3.1.8), encoded by SAPG_RS16085. MetaNetX MNXR4501.
- ADP + Propanoyl phosphate <-> ATP + Propionate in the cytosol. Propionate kinase (EC 2.7.2.1), encoded by SAPG_RS14205. MetaNetX MNXR4375.
- ATP + CoA + Propionate -> ADP + phosphate + Propanoyl-CoA in the cytosol. Acetate Coenzyme A Ligase (ADP-Forming) (EC 6.2.1.13), encoded by SAPG_RS14320 and unknown gene. MetaNetX MNXR95221.